Path2Models BMID000000141256: Caprolactam degradation
Organism: Burkholderia sp. CCGE1001
4 reactions and 17 genes.
The model assigns no subsystems; reactions are grouped by the KEGG pathway of their KEGG reaction, so a group may be only a fragment of its pathway. Arrows are two-way because the pipeline did not curate directions.

reaction | equation | compartment | EC | gene rule | PMID
MNXR60329_i: (3S)-3-hydroxyacyl-CoA hydro-lyase | H2O + 2,3-didehydroadipoyl-CoA <-> 3-hydroxyadipyl-CoA | intracellular | 4.2.1.17 | BC1001_0212 or BC1001_0492 or BC1001_3124 | -
MNXR60328_i: (S)-3-hydroxyacyl-CoA:NAD+ oxidoreductase | H(+) + NADH(2-) + 3-oxoadipyl-CoA(5-) <-> 3-hydroxyadipyl-CoA + NAD(+) | intracellular | 1.1.1.157, 1.1.1.35 | BC1001_1112 or BC1001_4157 or BC1001_4848 or MetaCyc_GI28_4225_MONOMER or MetaCyc_GI28_4917_MONOMER or MetaCyc_GI28_6026_MONOMER or MetaCyc_GI28_380_MONOMER or MetaCyc_GI28_1121_MONOMER or MetaCyc_GI28_1702_MONOMER or MetaCyc_GI28_2435_MONOMER | -
MNXR6968_i: 6-oxohexanoate:NADP oxidoreductase | H2O + NADP(+) + 6-oxohexanoate <-> 2 H(+) + adipate(2-) + NADPH | intracellular | 1.2.1.4, 1.2.1.63 | BC1001_5595 | -
MNXR15422_i: epsilon-Caprolactone lactonohydrolase | H2O + hexano-6-lactone <-> H(+) + 6-hydroxyhexanoate | intracellular | 3.1.1.-, 3.1.1.17 | BC1001_0567 or BC1001_4344 or BC1001_4435 | -